Lactobacillus agilis strain UMNLA1 (Tjmoutinho/Lactobacillus): Streptomycin biosynthesis
Organism: Ligilactobacillus agilis
7 reactions and 9 genes.
The model file names no subsystems; reactions are grouped by the subsystem or pathway that their identifiers have in BiGG, VMH, KEGG or MetaCyc, so a group may be only a fragment of its pathway.

- Glucose-1-phosphate + TTP <=> PPi + dTDPglucose in the cytosol. dTTP:alpha-D-glucose-1-phosphate thymidylyltransferase (EC 2.7.7.24), encoded by 1601_._14_._peg_._819.
- dTDPglucose => H2O + dTDP-4-oxo-6-deoxy-D-glucose in the cytosol. dTDPglucose 4,6-hydro-lyase (EC 4.2.1.46), encoded by 1601_._14_._peg_._1679 or 1601_._14_._peg_._817.
- dTDP-4-oxo-6-deoxy-D-glucose <=> dTDP-4-oxo-L-rhamnose in the cytosol. dTDP-4-dehydro-6-deoxy-D-glucose 3,5-epimerase (EC 5.1.3.13), encoded by 1601_._14_._peg_._818.
- NADP + dTDP-rhamnose <=> NADPH + H+ + dTDP-4-oxo-L-rhamnose in the cytosol. dTDP-6-deoxy-L-mannose:NADP+ 4-oxidoreductase (EC 1.1.1.133), encoded by 1601_._14_._peg_._816 or 1601_._14_._peg_._816.
- H2O + Inositol 3-phosphate => Phosphate + L-Inositol in the cytosol. 1D-myo-Inositol 3-phosphate phosphohydrolase (EC 3.1.3.25), encoded by 1601_._14_._peg_._278.
- ATP + Streptomycin <=> ADP + Streptomycin 6-phosphate in the cytosol. ATP:streptomycin 6-phosphotransferase (EC 2.7.1.72), encoded by 1601_._14_._peg_._1603 or 1601_._14_._peg_._731.
- ATP + D-Glucose <=> ADP + H+ + D-glucose-6-phosphate in the cytosol. ATP:D-glucose 6-phosphotransferase (EC 2.7.1.1, 2.7.1.2), encoded by 1601_._14_._peg_._1021.

Genes: 1601_._14_._peg_._818, 1601_._14_._peg_._1679, 1601_._14_._peg_._817, 1601_._14_._peg_._819, 1601_._14_._peg_._278, 1601_._14_._peg_._1603, 1601_._14_._peg_._731, 1601_._14_._peg_._1021, 1601_._14_._peg_._816